Path2Models BMID000000140962: Zeatin biosynthesis
Organism: Geobacter uraniireducens (strain Rf4)
1 reaction and 2 genes.
The model assigns no subsystems; reactions are grouped by the KEGG pathway of their KEGG reaction, so a group may be only a fragment of its pathway. Arrows are two-way because the pipeline did not curate directions.

reaction | equation | compartment | EC | gene rule | PMID
MNXR59223_i: delta2-isopentenyl-diphosphate:tRNA isopentenyltransferase | Dimethylallyl diphosphate + polynucleotide <=> diphosphate(3-) + tRNA containing 6-isopentenyladenosine | intracellular | 2.5.1.75, 2.5.1.8 | Gura_1499 or Gura_1771 | -